Pathway: Valine, leucine and isoleucine biosynthesis - Mycobacterium tuberculosis BT1
KEGG pathway mtut00290
Organism: Mycobacterium tuberculosis BT1 (Prokaryotes > Bacteria > Actinomycetota > Mycobacterium)
The steps and any description are KEGG's general ones. This genome's genes are matched to them by orthology.
Class: Metabolism > Amino acid metabolism

Valine/isoleucine biosynthesis, pyruvate => valine / 2-oxobutanoate => isoleucine (module M00019, complete in this genome):
Step 1: Pyruvate => (S)-2-Acetolactate. (S)-2-Acetolactate + CO2 <=> 2 Pyruvate (R00226, EC 2.2.1.6). Catalysed by acetolactate synthase I/II/III large subunit: ilvB1 (HKBT1_3155), ilvB2 (HKBT1_3673), ilvX (HKBT1_3711); acetolactate synthase I/III small subunit: ilvN (HKBT1_3154).
Step 2: (S)-2-Acetolactate <=> 3-Hydroxy-3-methyl-2-oxobutanoic acid (R05071, EC 1.1.1.86). Catalysed by ketol-acid reductoisomerase: ilvC (HKBT1_3153).
Step 3: 3-Hydroxy-3-methyl-2-oxobutanoic acid <=> (R)-2,3-Dihydroxy-3-methylbutanoate. (R)-2,3-Dihydroxy-3-methylbutanoate + NADP+ <=> 3-Hydroxy-3-methyl-2-oxobutanoic acid + NADPH + H+ (R04440, EC 1.1.1.86). Catalysed by ketol-acid reductoisomerase: ilvC.
  Alternative to steps 2-3: (S)-2-Acetolactate => (R)-2,3-Dihydroxy-3-methylbutanoate. (R)-2,3-Dihydroxy-3-methylbutanoate + NADP+ <=> (S)-2-Acetolactate + NADPH + H+ (R04439, EC 1.1.1.86). Catalysed by ketol-acid reductoisomerase: ilvC.
Step 4: (R)-2,3-Dihydroxy-3-methylbutanoate => 3-Methyl-2-oxobutanoic acid. (R)-2,3-Dihydroxy-3-methylbutanoate <=> 3-Methyl-2-oxobutanoic acid + H2O (R04441, EC 4.2.1.9). Catalysed by dihydroxy-acid dehydratase: ilvD (HKBT1_0205).
Step 5: 3-Methyl-2-oxobutanoic acid => L-Valine. L-Valine + 2-Oxoglutarate <=> 3-Methyl-2-oxobutanoic acid + L-Glutamate (R01214, EC 2.6.1.42). Catalysed by branched-chain amino acid aminotransferase: ilvE (HKBT1_2330).
Step 6: New starting compound: 2-Oxobutanoate => (S)-2-Aceto-2-hydroxybutanoate. Pyruvate + 2-Oxobutanoate <=> (S)-2-Aceto-2-hydroxybutanoate + CO2 (R08648, EC 2.2.1.6). Catalysed by acetolactate synthase I/II/III large subunit: ilvB1, ilvB2, ilvX; acetolactate synthase I/III small subunit: ilvN.
Step 7: (S)-2-Aceto-2-hydroxybutanoate <=> (R)-3-Hydroxy-3-methyl-2-oxopentanoate (R05069, EC 1.1.1.86). Catalysed by ketol-acid reductoisomerase: ilvC.
Step 8: (R)-3-Hydroxy-3-methyl-2-oxopentanoate <=> (R)-2,3-Dihydroxy-3-methylpentanoate. (R)-2,3-Dihydroxy-3-methylpentanoate + NADP+ <=> (R)-3-Hydroxy-3-methyl-2-oxopentanoate + NADPH + H+ (R05068, EC 1.1.1.86). Catalysed by ketol-acid reductoisomerase: ilvC.
Step 9: (R)-2,3-Dihydroxy-3-methylpentanoate => (S)-3-Methyl-2-oxopentanoic acid. (R)-2,3-Dihydroxy-3-methylpentanoate <=> (S)-3-Methyl-2-oxopentanoic acid + H2O (R05070, EC 4.2.1.9). Catalysed by dihydroxy-acid dehydratase: ilvD.
Step 10: (S)-3-Methyl-2-oxopentanoic acid => L-Isoleucine. L-Isoleucine + 2-Oxoglutarate <=> (S)-3-Methyl-2-oxopentanoic acid + L-Glutamate (R02199, EC 2.6.1.42). Catalysed by branched-chain amino acid aminotransferase: ilvE.

Leucine biosynthesis, 2-oxoisovalerate => 2-oxoisocaproate (module M00432, complete in this genome):
Step 1: 3-Methyl-2-oxobutanoic acid + Acetyl-CoA => alpha-Isopropylmalate. alpha-Isopropylmalate + CoA <=> Acetyl-CoA + 3-Methyl-2-oxobutanoic acid + H2O (R01213, EC 2.3.3.13). Catalysed by 2-isopropylmalate synthase: leuA (HKBT1_3916).
Step 2: alpha-Isopropylmalate <=> (2R,3S)-3-Isopropylmalate. alpha-Isopropylmalate <=> 2-Isopropylmaleate + H2O (R03968, EC 4.2.1.33). Catalysed by 3-isopropylmalate/(R)-2-methylmalate dehydratase large subunit: leuC (HKBT1_3138); 3-isopropylmalate/(R)-2-methylmalate dehydratase small subunit: leuD (HKBT1_3137). Then: (2R,3S)-3-Isopropylmalate <=> 2-Isopropylmaleate + H2O (R04001, EC 4.2.1.33). Catalysed by 3-isopropylmalate/(R)-2-methylmalate dehydratase large subunit: leuC; 3-isopropylmalate/(R)-2-methylmalate dehydratase small subunit: leuD.
Step 3: (2R,3S)-3-Isopropylmalate => 4-Methyl-2-oxopentanoate. (2R,3S)-3-Isopropylmalate + NAD+ <=> (2S)-2-Isopropyl-3-oxosuccinate + NADH + H+ (R04426, EC 1.1.1.85). Catalysed by 3-isopropylmalate dehydrogenase: leuB (HKBT1_3145). Then: 4-Methyl-2-oxopentanoate + CO2 <=> (2S)-2-Isopropyl-3-oxosuccinate (R01652). Non-enzymatic.

Isoleucine biosynthesis, pyruvate => 2-oxobutanoate (module M00535, partly present):
Step 1: Pyruvate => (R)-2-Methylmalate. Reaction R07399. No gene is listed for this step.
Step 2: (R)-2-Methylmalate => 2-Methylmaleate. (R)-2-Methylmalate <=> 2-Methylmaleate + H2O (R03896, EC 4.2.1.35). Catalysed by 3-isopropylmalate/(R)-2-methylmalate dehydratase large subunit: leuC; 3-isopropylmalate/(R)-2-methylmalate dehydratase small subunit: leuD.
Step 3: 2-Methylmaleate => D-erythro-3-Methylmalate. 2-Methylmaleate + H2O <=> D-erythro-3-Methylmalate (R03898, EC 4.2.1.35). Catalysed by 3-isopropylmalate/(R)-2-methylmalate dehydratase large subunit: leuC; 3-isopropylmalate/(R)-2-methylmalate dehydratase small subunit: leuD.
Step 4: D-erythro-3-Methylmalate => 2-Oxobutanoate. 2-Oxobutanoate + CO2 + NADH + H+ <=> D-erythro-3-Methylmalate + NAD+ (R00994, EC 1.1.1.85). Catalysed by 3-isopropylmalate dehydrogenase: leuB.

Further reactions:
  L-Threonine => 2-Oxobutanoate. L-Threonine <=> 2-Oxobutanoate + Ammonia (R00996, EC 4.3.1.19). Catalysed by threonine dehydratase: ilvA (HKBT1_1662).
  3-Methyl-2-oxobutanoic acid <=> L-Valine. L-Valine + Pyruvate <=> 3-Methyl-2-oxobutanoic acid + L-Alanine (R01215, EC 2.6.1.66). Catalysed by alanine-synthesizing transaminase: aspC (HKBT1_0353).
  L-Leucine <=> 4-Methyl-2-oxopentanoate. L-Leucine + 2-Oxoglutarate <=> 4-Methyl-2-oxopentanoate + L-Glutamate (R01090, EC 2.6.1.42). Catalysed by branched-chain amino acid aminotransferase: ilvE.

Modules complete in this genome:
  Valine/isoleucine biosynthesis, pyruvate => valine / 2-oxobutanoate => isoleucine (M00019)
  Isoleucine biosynthesis, threonine => 2-oxobutanoate => isoleucine (M00570)
  Leucine biosynthesis, 2-oxoisovalerate => 2-oxoisocaproate (M00432)
